Phenylalanine metabolism in Mycoplasmoides pneumoniae FH
Subsystem of 722438.5 (emmamglass/PATHGENN), a genome-scale metabolic model of Mycoplasmoides pneumoniae FH. It holds 5 reactions and 4 genes.
The model file names no subsystems; reactions are grouped by the subsystem or pathway that their identifiers have in BiGG, VMH, KEGG or MetaCyc, so a group may be only a fragment of its pathway.
Identifiers like lagg:B0E33_10030 are KEGG genes, often of other species, which seem to stand in for this genome's matching genes.

reaction | equation | compartment | EC | gene rule | PMID
rxn32389_c: 2-phenylacetamide amidohydrolase | 2-Phenylacetamide + H2O + H+ <-> PACT + NH3 | cytosol | 3.5.1.4 | lagg:B0E33_10030 | -
rxn37816_c: 2,3-Dehydroadipyl-Coa Hydratase | (3S)-3-Hydroxyadipyl-CoA <-> 5-Carboxy-2-pentenoyl-CoA + H2O | cytosol | 4.2.1.17 | dex:HWD60_13890 | -
rxn04604_c: 2-hydroxy-6-ketononotrienedioate hydrolase | 2-Hydroxy-6-ketononatrienedioate + H2O -> Fumarate + Oxopent-4-enoate + H+ | cytosol | 3.7.1.-, 3.7.1.14 | ise:JBKA6_1391 | -
rxn01895_c: 2-Hydroxy-6-Oxonona-2,4-Diene-1,9-Dioate Succinylhydrolase | 2-Hydroxy-6-oxonona-2,4-diene-1,9-dioate + H2O -> Succinate + H+ + Oxopent-4-enoate | cytosol | 3.7.1.-, 3.7.1.14 | ise:JBKA6_1391 | -
rxn38254_c: Phenylalanine Transaminase | Phenylpyruvate + L-Glutamate <-> L-Phenylalanine + 2-Oxoglutarate | cytosol | 2.6.1.1, 2.6.1.5, 2.6.1.57 | mdv:C5Q96_00430 | -

Genes: lagg:B0E33_10030, dex:HWD60_13890, ise:JBKA6_1391, mdv:C5Q96_00430